One subsystem of filtered-Reactions.tbl (DriesClose/Validation-PaRMMoSaHN), a genome-scale metabolic model of an organism or community that the file does not name: 5 reactions and 6 genes.

reaction | equation | compartment | EC | gene rule | PMID
Allantoin amidohydrolase | H2O + Allantoin => Allantoate | cytosol | 3.5.2.5 | NOEMGP_15940 or NOEMGP_21255 | -
allantoate amidinohydrolase (decarboxylating) | 2 H+ + H2O + Allantoate => CO2 + NH3 + Ureidoglycine | cytosol | 3.5.3.9 | NOEMGP_07675 or NOEMGP_15945 or NOEMGP_17405 or NOEMGP_21270 | -
allantoate amidohydrolase | 2 H+ + 2 H2O + Allantoate => CO2 + 2 NH3 + Ureidoglycolate | cytosol | 3.5.3.9 | NOEMGP_07675 or NOEMGP_15945 or NOEMGP_17405 or NOEMGP_21270 | -
Allantoin amidohydrolase | H2O + (R)-Allantoin => Allantoate | cytosol | 3.5.2.5 | NOEMGP_15940 or NOEMGP_21255 | -
(S)(+)-Allantoin amidohydrolase | H2O + (S)-(+)-allantoin => Allantoate | cytosol | 3.5.2.5 | NOEMGP_15940 or NOEMGP_21255 | -

Genes: NOEMGP_07675, NOEMGP_15945, NOEMGP_17405, NOEMGP_21270, NOEMGP_15940, NOEMGP_21255

Subsystem: allantoin degradation to ureidoglycolate II (ammonia producing)